A KEGG organism pathway
Organism: Prochlorococcus marinus MIT 9313 (Prokaryotes > Bacteria > Cyanobacteriota > Prochlorococcus)
Genes are placed on KEGG's reference pathway by orthology. The organism may not use every step.

## Reactions
* Nitrite => Ammonia. Ammonia + 2 H2O + 6 Oxidized ferredoxin <=> Nitrite + 6 Reduced ferredoxin + 6 H+ (R00790, EC 1.7.7.1). Catalysed by ferredoxin-nitrite reductase: PMT_2239.

This pathway is Nitrogen cycle - Prochlorococcus marinus MIT 9313.
KEGG pathway pmt01310
Class: Pathway map

This map is essentially the same as map00910 Nitrogen metabolism, but an emphasis here is how chemical compounds are transformed as a biogeochemical cycle and how different microorganisms are involved in specific transformation processes represented by KEGG module M numbers. They include: nitrogen fixation of converting atmospheric nitrogen to ammonia by diazotrophs, such as Rhizobium and Klebsiella, nitrification or oxidation of ammonia to nitrite and nitrate by denitrifying bacteria, such as Nitrosospira, denitrification or reduction of nitrate ultimately to molecular nitrogen by denitrifying bacteria, such as Pseudomonas, dissimilatory nitrate reduction from nitrate to ammonia by many bacteria including Enterobacteria, and annamox or anaerobic ammonium oxidation for conversion of nitrite and ammonium ion directly to molecular nitrogen by certain Planctomycetota. In the nitrogen cycle, eukaryotes are involved only in the energy-consuming assimilatory nitrate reduction. More details of organism groups responsible for each transformation step can be viewed from Taxonomy mapping.
